One subsystem of AGORA2 Blautia nov ERR1022378, a genome-scale metabolic model of Blautia nov ERR1022378, version 2.01: 14 reactions and 9 genes.

- Glyceraldehyde 3-phosphate + H+ + Pyruvate → CO2 + 1-deoxy-D-xylulose 5-phosphate in the cytosol. 1-deoxy-D-xylulose 5-phosphate synthase (EC 4.1.3.37), encoded by ERR1022378.contigs.RAST.CDS.3471.
- 1-deoxy-D-xylulose 5-phosphate + H+ + NADPH ⇌ 2-C-methyl-D-erythritol 4-phosphate + NADP+ in the cytosol. 1-deoxy-D-xylulose reductoisomerase, reversible (EC 1.1.1.267), encoded by ERR1022378.contigs.RAST.CDS.995.
- 2-C-methyl-D-erythritol 4-phosphate + CTP + H+ → 4-(cytidine 5-diphospho)-2-C-methyl-D-erythritol + Diphosphate in the cytosol. 2-C-methyl-D-erythritol 4-phosphate cytidylyltransferase (EC 2.7.7.60), encoded by ERR1022378.contigs.RAST.CDS.1770.
- 4-(cytidine 5-diphospho)-2-C-methyl-D-erythritol + ATP → 2-phospho-4-(cytidine 5-diphospho)-2-C-methyl-D-erythritol + ADP + H+ in the cytosol. 4-(cytidine 5-diphospho)-2-C-methyl-D-erythritol kinase (EC 2.7.1.148), encoded by ERR1022378.contigs.RAST.CDS.1364.
- 2-phospho-4-(cytidine 5-diphospho)-2-C-methyl-D-erythritol → 2-C-methyl-D-erythritol 2,4-cyclodiphosphate + CMP in the cytosol. 2-C-methyl-D-erythritol 2,4-cyclodiphosphate synthase (EC 4.6.1.12), encoded by ERR1022378.contigs.RAST.CDS.1835.
- 2-C-methyl-D-erythritol 2,4-cyclodiphosphate + NADH → 1-hydroxy-2-methyl-2-(E)-butenyl 4-diphosphate + H2O + NAD+ in the cytosol. 2C-methyl-D-erythritol 2,4 cyclodiphosphate dehydratase (EC 1.17.7.1), encoded by ERR1022378.contigs.RAST.CDS.2576.
- 1-hydroxy-2-methyl-2-(E)-butenyl 4-diphosphate + H+ + NADH → Dimethylallyl diphosphate + H2O + NAD+ in the cytosol. 1-hydroxy-2-methyl-2-(E)-butenyl 4-diphosphate reductase (dmpp) (EC 1.17.1.2), encoded by ERR1022378.contigs.RAST.CDS.2813 or ERR1022378.contigs.RAST.CDS.2814.
- 1-hydroxy-2-methyl-2-(E)-butenyl 4-diphosphate + H+ + NADPH ⇌ Dimethylallyl diphosphate + H2O + NADP+ in the cytosol. 4-hydroxy-3-methylbut-2-enyl diphosphate reductase (NADP), reversible (EC 1.17.1.2), encoded by ERR1022378.contigs.RAST.CDS.2814 or ERR1022378.contigs.RAST.CDS.2813.
- 1-hydroxy-2-methyl-2-(E)-butenyl 4-diphosphate + H+ + NADH → H2O + Isopentenyl diphosphate + NAD+ in the cytosol. 1-hydroxy-2-methyl-2-(E)-butenyl 4-diphosphate reductase (ipdp) (EC 1.17.1.2), encoded by ERR1022378.contigs.RAST.CDS.2813 or ERR1022378.contigs.RAST.CDS.2814.
- 2-trans,6-trans,10-trans-geranylgeranyl diphosphate(3-) + Isopentenyl diphosphate → all-trans-Pentaprenyl diphosphate + Diphosphate in the cytosol. geranylgeranyltranstransferase (EC 2.5.1.81), encoded by ERR1022378.contigs.RAST.CDS.2299.
- Isopentenyl diphosphate + all-trans-Pentaprenyl diphosphate → all-trans-Hexaprenyl diphosphate + Diphosphate in the cytosol. trans-pentaprenyltranstransferase (EC 2.5.1.90), encoded by ERR1022378.contigs.RAST.CDS.2299.
- all-trans-Hexaprenyl diphosphate + Isopentenyl diphosphate → all-trans-Heptaprenyl diphosphate + Diphosphate in the cytosol. trans-hexaprenyltranstransferase (EC 2.5.1.30), encoded by ERR1022378.contigs.RAST.CDS.2299 and unknown gene.
- all-trans-Heptaprenyl diphosphate + Isopentenyl diphosphate → all-trans-Octaprenyl diphosphate + Diphosphate in the cytosol. all-trans-Heptaprenyltransferase (EC 2.5.1.90), no gene assigned.
- 1-hydroxy-2-methyl-2-(E)-butenyl 4-diphosphate + H+ + NADPH → H2O + Isopentenyl diphosphate + NADP+ in the cytosol. isopentenyl-diphosphateNAD(P)+ oxidoreductase (EC 1.17.1.2), encoded by ERR1022378.contigs.RAST.CDS.2814 or ERR1022378.contigs.RAST.CDS.2813.

Genes: ERR1022378.contigs.RAST.CDS.1364, ERR1022378.contigs.RAST.CDS.2813, ERR1022378.contigs.RAST.CDS.2814, ERR1022378.contigs.RAST.CDS.995, ERR1022378.contigs.RAST.CDS.3471, ERR1022378.contigs.RAST.CDS.2299, ERR1022378.contigs.RAST.CDS.2576, ERR1022378.contigs.RAST.CDS.1835, ERR1022378.contigs.RAST.CDS.1770

Subsystem: Terpenoid backbone biosynthesis